One subsystem of AGORA2 Escherichia coli KTE49, a genome-scale metabolic model of Escherichia coli KTE49, version 2.01: 1141 reactions (part 1 of 5).

1. 1,5-Diaminopentane diffusion extracellular to periplasm
   1,5-Diaminopentane [extracellular space] <-> 1,5-Diaminopentane [periplasm]

2. Lysine/Cadaverine antiporter, periplasmatic
   1,5-Diaminopentane [cytosol] + H+ [periplasm] + L-lysine [periplasm] <-> 1,5-Diaminopentane [periplasm] + H+ [cytosol] + L-lysine [cytosol]

3. L-lysine reversible transport via proton symport, periplasmatic
   H+ [periplasm] + L-lysine [periplasm] <-> H+ [cytosol] + L-lysine [cytosol]

4. L-lysine transport out via proton antiport (cytoplasm to extracellular), periplasmatic
   H+ [periplasm] + L-lysine [cytosol] -> H+ [cytosol] + L-lysine [periplasm]

5. L-lysine diffusion extracellular to periplasm
   L-lysine [extracellular space] <-> L-lysine [periplasm]

6. 1,5-Diaminopentane (cadaverine) export, periplasmatic
   1,5-Diaminopentane [cytosol] -> 1,5-Diaminopentane [periplasm]

7. 1-hydroxy S-ibuprofen-glucuronide diffusion extracellular to periplasm
   1-hydroxy S-ibuprofen-glucuronide [extracellular space] <-> 1-hydroxy S-ibuprofen-glucuronide [periplasm]

8. Glucuronate transport in via proton symport (in),1-hydroxy S-ibuprofen-glucuronide, periplasmatic
   1-hydroxy S-ibuprofen-glucuronide [periplasm] + H+ [periplasm] -> 1-hydroxy S-ibuprofen-glucuronide [cytosol] + H+ [cytosol]

9. beta-glucuronidase reaction product export,1-hydroxy S-ibuprofen, periplasmatic
   1-hydroxy S-ibuprofen [cytosol] -> 1-hydroxy S-ibuprofen [periplasm]

10. 1-hydroxy S-ibuprofen diffusion extracellular to periplasm
   1-hydroxy S-ibuprofen [extracellular space] <-> 1-hydroxy S-ibuprofen [periplasm]

11. 1-OH-midazolam-glucuronide diffusion extracellular to periplasm
   1-OH-midazolam-glucuronide [extracellular space] <-> 1-OH-midazolam-glucuronide [periplasm]

12. Glucuronate transport in via proton symport 1-OH-midazolam-glucuronide, periplasmatic
   1-OH-midazolam-glucuronide [periplasm] + H+ [periplasm] -> 1-OH-midazolam-glucuronide [cytosol] + H+ [cytosol]

13. beta-glucuronidase reaction product export 1-OH-midazolam, periplasmatic
   1-OH-midazolam [cytosol] -> 1-OH-midazolam [periplasm]

14. 1-OH-midazolam diffusion extracellular to periplasm
   1-OH-midazolam [extracellular space] <-> 1-OH-midazolam [periplasm]

15. 2-Dehydro-3-deoxy-D-gluconate diffusion extracellular to periplasm
   2-Dehydro-3-deoxy-D-gluconate [extracellular space] <-> 2-Dehydro-3-deoxy-D-gluconate [periplasm]

16. 2-dehydro-3-deoxy-D-gluconate transport via proton symport, reversible, periplasmatic
   2-Dehydro-3-deoxy-D-gluconate [periplasm] + H+ [periplasm] <-> 2-Dehydro-3-deoxy-D-gluconate [cytosol] + H+ [cytosol]

17. 2-Demethylmenaquinone 8 diffusion extracellular to periplasm
   2-Demethylmenaquinone 8 [extracellular space] <-> 2-Demethylmenaquinone 8 [periplasm]

18. 2-Demethylmenaquinone 8 uptake via ABC transporter, periplasmatic
   2-Demethylmenaquinone 8 [periplasm] + ATP [cytosol] + H2O [cytosol] -> 2-Demethylmenaquinone 8 [cytosol] + ADP [cytosol] + H+ [cytosol] + phosphate [cytosol]

19. 2-hydroxy-atorvastatin-acyl-glucuronide diffusion extracellular to periplasm
   2-hydroxy-atorvastatin-acyl-glucuronide [extracellular space] <-> 2-hydroxy-atorvastatin-acyl-glucuronide [periplasm]

20. Glucuronate transport in via proton symport 2-hydroxy-atorvastatin-acyl-glucuronide, periplasmatic
   2-hydroxy-atorvastatin-acyl-glucuronide [periplasm] + H+ [periplasm] -> 2-hydroxy-atorvastatin-acyl-glucuronide [cytosol] + H+ [cytosol]

21. beta-glucuronidase reaction product export 2-hydroxy-atorvastatin-acid / ortho-hydroxy-atorvastatin acid, periplasmatic
   2-hydroxy-atorvastatin-acid / ortho-hydroxy-atorvastatin acid [cytosol] -> 2-hydroxy-atorvastatin-acid / ortho-hydroxy-atorvastatin acid [periplasm]

22. 2-hydroxy-atorvastatin-acid / ortho-hydroxy-atorvastatin acid diffusion extracellular to periplasm
   2-hydroxy-atorvastatin-acid / ortho-hydroxy-atorvastatin acid [extracellular space] <-> 2-hydroxy-atorvastatin-acid / ortho-hydroxy-atorvastatin acid [periplasm]

23. 2-hydroxy-atorvastatin-lactone-glucuronide diffusion extracellular to periplasm
   2-hydroxy-atorvastatin-lactone-glucuronide [extracellular space] <-> 2-hydroxy-atorvastatin-lactone-glucuronide [periplasm]

24. Glucuronate transport in via proton symport 2-hydroxy-atorvastatin-lactone-glucuronide, periplasmatic
   2-hydroxy-atorvastatin-lactone-glucuronide [periplasm] + H+ [periplasm] -> 2-hydroxy-atorvastatin-lactone-glucuronide [cytosol] + H+ [cytosol]

25. beta-glucuronidase reaction product export 2-hydroxy-atorvastatin-lactone / ortho-hydroxy-atorvastatin lactone, periplasmatic
   2-hydroxy-atorvastatin-lactone / ortho-hydroxy-atorvastatin lactone [cytosol] -> 2-hydroxy-atorvastatin-lactone / ortho-hydroxy-atorvastatin lactone [periplasm]

26. 2-hydroxy-atorvastatin-lactone / ortho-hydroxy-atorvastatin lactone diffusion extracellular to periplasm
   2-hydroxy-atorvastatin-lactone / ortho-hydroxy-atorvastatin lactone [extracellular space] <-> 2-hydroxy-atorvastatin-lactone / ortho-hydroxy-atorvastatin lactone [periplasm]

27. 2-hydroxy S-ibuprofen-glucuronide diffusion extracellular to periplasm
   2-hydroxy S-ibuprofen-glucuronide [extracellular space] <-> 2-hydroxy S-ibuprofen-glucuronide [periplasm]

28. Glucuronate transport in via proton symport (in),2-hydroxy S-ibuprofen-glucuronide, periplasmatic
   2-hydroxy S-ibuprofen-glucuronide [periplasm] + H+ [periplasm] -> 2-hydroxy S-ibuprofen-glucuronide [cytosol] + H+ [cytosol]

29. beta-glucuronidase reaction product export,2-hydroxy-S-ibuprofen, periplasmatic
   2-hydroxy-S-ibuprofen [cytosol] -> 2-hydroxy-S-ibuprofen [periplasm]

30. 2-hydroxy-S-ibuprofen diffusion extracellular to periplasm
   2-hydroxy-S-ibuprofen [extracellular space] <-> 2-hydroxy-S-ibuprofen [periplasm]

31. 2-Hydroxyphenylacetate diffusion extracellular to periplasm
   2-Hydroxyphenylacetate [extracellular space] <-> 2-Hydroxyphenylacetate [periplasm]

32. 2-Hydroxyphenylacetate transport in via proton symport reversible, periplasmatic
   2-Hydroxyphenylacetate [periplasm] + H+ [periplasm] <-> 2-Hydroxyphenylacetate [cytosol] + H+ [cytosol]

33. 2-Oxobutanoate diffusion extracellular to periplasm
   2-Oxobutanoate [extracellular space] <-> 2-Oxobutanoate [periplasm]

34. 2-Oxobutanoate transport via proton symport, reversible, periplasmatic
   2-Oxobutanoate [periplasm] + H+ [periplasm] <-> 2-Oxobutanoate [cytosol] + H+ [cytosol]

35. 2-Hydroxy Carbamazepine Glucuronide diffusion extracellular to periplasm
   2-Hydroxy Carbamazepine Glucuronide [extracellular space] <-> 2-Hydroxy Carbamazepine Glucuronide [periplasm]

36. Glucuronate transport in via proton symport 2-Hydroxy Carbamazepine Glucuronide, periplasmatic
   2-Hydroxy Carbamazepine Glucuronide [periplasm] + H+ [periplasm] -> 2-Hydroxy Carbamazepine Glucuronide [cytosol] + H+ [cytosol]

37. beta-glucuronidase reaction product export 2-Hydroxycarbamazepine, periplasmatic
   2-Hydroxycarbamazepine [cytosol] -> 2-Hydroxycarbamazepine [periplasm]

38. 2-Hydroxycarbamazepine diffusion extracellular to periplasm
   2-Hydroxycarbamazepine [extracellular space] <-> 2-Hydroxycarbamazepine [periplasm]

39. 2-Hydroxymetronidazole Glucuronide diffusion extracellular to periplasm
   2-Hydroxymetronidazole Glucuronide [extracellular space] <-> 2-Hydroxymetronidazole Glucuronide [periplasm]

40. Glucuronate transport in via proton symport 2-Hydroxymetronidazole Glucuronide, periplasmatic
   2-Hydroxymetronidazole Glucuronide [periplasm] + H+ [periplasm] -> 2-Hydroxymetronidazole Glucuronide [cytosol] + H+ [cytosol]

41. beta-glucuronidase reaction product export 2-Hydroxymetronidazole, periplasmatic
   2-Hydroxymetronidazole [cytosol] -> 2-Hydroxymetronidazole [periplasm]

42. 2-Hydroxymetronidazole diffusion extracellular to periplasm
   2-Hydroxymetronidazole [extracellular space] <-> 2-Hydroxymetronidazole [periplasm]

43. L-dopa diffusion extracellular to periplasm
   L-dopa [extracellular space] <-> L-dopa [periplasm]

44. L-Dopa/Dopamine antiport, periplasmatic
   L-dopa [periplasm] + Dopamine [cytosol] <-> L-dopa [cytosol] + Dopamine [periplasm]

45. Dopamine diffusion extracellular to periplasm
   Dopamine [extracellular space] <-> Dopamine [periplasm]

46. 3-hydroxy S-ibuprofen-glucuronide diffusion extracellular to periplasm
   3-hydroxy S-ibuprofen-glucuronide [extracellular space] <-> 3-hydroxy S-ibuprofen-glucuronide [periplasm]

47. Glucuronate transport in via proton symport (in),3-hydroxy S-ibuprofen-glucuronide, periplasmatic
   3-hydroxy S-ibuprofen-glucuronide [periplasm] + H+ [periplasm] -> 3-hydroxy S-ibuprofen-glucuronide [cytosol] + H+ [cytosol]

48. beta-glucuronidase reaction product export,3-hydroxy S-ibuprofen, periplasmatic
   3-hydroxy S-ibuprofen [cytosol] -> 3-hydroxy S-ibuprofen [periplasm]

49. 3-hydroxy S-ibuprofen diffusion extracellular to periplasm
   3-hydroxy S-ibuprofen [extracellular space] <-> 3-hydroxy S-ibuprofen [periplasm]

50. beta-glucuronidase reaction product export 3-methoxy-acetaminophen, periplasmatic
   3-methoxy-acetaminophen [cytosol] -> 3-methoxy-acetaminophen [periplasm]

51. 3-methoxy-acetaminophen diffusion extracellular to periplasm
   3-methoxy-acetaminophen [extracellular space] <-> 3-methoxy-acetaminophen [periplasm]

52. 3-Hydroxy Carbamazepine Glucuronide diffusion extracellular to periplasm
   3-Hydroxy Carbamazepine Glucuronide [extracellular space] <-> 3-Hydroxy Carbamazepine Glucuronide [periplasm]

53. Glucuronate transport in via proton symport 3-Hydroxy Carbamazepine Glucuronide, periplasmatic
   3-Hydroxy Carbamazepine Glucuronide [periplasm] + H+ [periplasm] -> 3-Hydroxy Carbamazepine Glucuronide [cytosol] + H+ [cytosol]

54. beta-glucuronidase reaction product export 3-Hydroxycarbamazepine, periplasmatic
   3-Hydroxycarbamazepine [cytosol] -> 3-Hydroxycarbamazepine [periplasm]

55. 3-Hydroxycarbamazepine diffusion extracellular to periplasm
   3-Hydroxycarbamazepine [extracellular space] <-> 3-Hydroxycarbamazepine [periplasm]

56. 3-Hydroxydesloratadine Glucuronide diffusion extracellular to periplasm
   3-Hydroxydesloratadine Glucuronide [extracellular space] <-> 3-Hydroxydesloratadine Glucuronide [periplasm]

57. Glucuronate transport in via proton symport 3-Hydroxydesloratadine Glucuronide, periplasmatic
   3-Hydroxydesloratadine Glucuronide [periplasm] + H+ [periplasm] -> 3-Hydroxydesloratadine Glucuronide [cytosol] + H+ [cytosol]

58. beta-glucuronidase reaction product export 3-Hydroxydesloratadine, periplasmatic
   3-Hydroxydesloratadine [cytosol] -> 3-Hydroxydesloratadine [periplasm]

59. 3-Hydroxydesloratadine diffusion extracellular to periplasm
   3-Hydroxydesloratadine [extracellular space] <-> 3-Hydroxydesloratadine [periplasm]

60. 3-Hydroxy N-Desethylamiodarone Glucuronide (3-Hydroxy_MDEA_Glc) (M15) diffusion extracellular to periplasm
   3-Hydroxy N-Desethylamiodarone Glucuronide (3-Hydroxy_MDEA_Glc) (M15) [extracellular space] <-> 3-Hydroxy N-Desethylamiodarone Glucuronide (3-Hydroxy_MDEA_Glc) (M15) [periplasm]

61. Glucuronate transport in via proton symport 3-Hydroxy N-Desethylamiodarone Glucuronide (3-Hydroxy_MDEA_Glc) (M15), periplasmatic
   3-Hydroxy N-Desethylamiodarone Glucuronide (3-Hydroxy_MDEA_Glc) (M15) [periplasm] + H+ [periplasm] -> 3-Hydroxy N-Desethylamiodarone Glucuronide (3-Hydroxy_MDEA_Glc) (M15) [cytosol] + H+ [cytosol]

62. beta-glucuronidase reaction product export 3-Hydroxy N-Desethylamiodarone (3-Hydroxy_MDEA) (M8), periplasmatic
   3-Hydroxy N-Desethylamiodarone (3-Hydroxy_MDEA) (M8) [cytosol] -> 3-Hydroxy N-Desethylamiodarone (3-Hydroxy_MDEA) (M8) [periplasm]

63. 3-Hydroxy N-Desethylamiodarone (3-Hydroxy_MDEA) (M8) diffusion extracellular to periplasm
   3-Hydroxy N-Desethylamiodarone (3-Hydroxy_MDEA) (M8) [extracellular space] <-> 3-Hydroxy N-Desethylamiodarone (3-Hydroxy_MDEA) (M8) [periplasm]

64. 3-Hydroxymorphinan O-Glucuronide diffusion extracellular to periplasm
   3-Hydroxymorphinan O-Glucuronide [extracellular space] <-> 3-Hydroxymorphinan O-Glucuronide [periplasm]

65. Glucuronate transport in via proton symport 3-Hydroxymorphinan O-Glucuronide, periplasmatic
   3-Hydroxymorphinan O-Glucuronide [periplasm] + H+ [periplasm] -> 3-Hydroxymorphinan O-Glucuronide [cytosol] + H+ [cytosol]

66. beta-glucuronidase reaction product export 3-Hydroxymorphinan, periplasmatic
   3-Hydroxymorphinan [cytosol] -> 3-Hydroxymorphinan [periplasm]

67. 3-Hydroxymorphinan diffusion extracellular to periplasm
   3-Hydroxymorphinan [extracellular space] <-> 3-Hydroxymorphinan [periplasm]

68. 4-Aminobutanoate diffusion extracellular to periplasm
   4-Aminobutanoate [extracellular space] <-> 4-Aminobutanoate [periplasm]

69. 4-aminobutyrate reversible transport in via proton symport, irreversible, periplasmatic
   4-Aminobutanoate [periplasm] + H+ [periplasm] -> 4-Aminobutanoate [cytosol] + H+ [cytosol]

70. 4-aminobutyrate/glutamate antiport, periplasmatic
   4-Aminobutanoate [cytosol] + L-glutamate [periplasm] <-> 4-Aminobutanoate [periplasm] + L-glutamate [cytosol]

71. 4-Aminobenzoate diffusion extracellular to periplasm
   4-Aminobenzoate [extracellular space] <-> 4-Aminobenzoate [periplasm]

72. 4-aminobenzoic acid transport via proton symport, periplasmatic
   4-Aminobenzoate [periplasm] + H+ [periplasm] -> 4-Aminobenzoate [cytosol] + H+ [cytosol]

73. 4-Dehydroxytempol 1-O-Glucuronide diffusion extracellular to periplasm
   4-Dehydroxytempol 1-O-Glucuronide [extracellular space] <-> 4-Dehydroxytempol 1-O-Glucuronide [periplasm]

74. Glucuronate transport in via proton symport 4-Dehydroxytempol 1-O-Glucuronide, periplasmatic
   4-Dehydroxytempol 1-O-Glucuronide [periplasm] + H+ [periplasm] -> 4-Dehydroxytempol 1-O-Glucuronide [cytosol] + H+ [cytosol]

75. beta-glucuronidase reaction product export 4-Dehydroxytempol, periplasmatic
   4-Dehydroxytempol [cytosol] -> 4-Dehydroxytempol [periplasm]

76. 4-Dehydroxytempol diffusion extracellular to periplasm
   4-Dehydroxytempol [extracellular space] <-> 4-Dehydroxytempol [periplasm]

77. 4-OH-midazolam-glucuronide diffusion extracellular to periplasm
   4-OH-midazolam-glucuronide [extracellular space] <-> 4-OH-midazolam-glucuronide [periplasm]

78. Glucuronate transport in via proton symport 4-OH-midazolam-glucuronide, periplasmatic
   4-OH-midazolam-glucuronide [periplasm] + H+ [periplasm] -> 4-OH-midazolam-glucuronide [cytosol] + H+ [cytosol]

79. beta-glucuronidase reaction product export 4-OH-midazolam, periplasmatic
   4-OH-midazolam [cytosol] -> 4-OH-midazolam [periplasm]

80. 4-OH-midazolam diffusion extracellular to periplasm
   4-OH-midazolam [extracellular space] <-> 4-OH-midazolam [periplasm]

81. 4-Hydroxydiclofenac Glucuronide diffusion extracellular to periplasm
   4-Hydroxydiclofenac Glucuronide [extracellular space] <-> 4-Hydroxydiclofenac Glucuronide [periplasm]

82. Glucuronate transport in via proton symport 4-Hydroxydiclofenac Glucuronide, periplasmatic
   4-Hydroxydiclofenac Glucuronide [periplasm] + H+ [periplasm] -> 4-Hydroxydiclofenac Glucuronide [cytosol] + H+ [cytosol]

83. beta-glucuronidase reaction product export 4-Hydroxydiclofenac, periplasmatic
   4-Hydroxydiclofenac [cytosol] -> 4-Hydroxydiclofenac [periplasm]

84. 4-Hydroxydiclofenac diffusion extracellular to periplasm
   4-Hydroxydiclofenac [extracellular space] <-> 4-Hydroxydiclofenac [periplasm]

85. 4-Hydroxybenzyl Ketoprofen Glucuronide diffusion extracellular to periplasm
   4-Hydroxybenzyl Ketoprofen Glucuronide [extracellular space] <-> 4-Hydroxybenzyl Ketoprofen Glucuronide [periplasm]

86. Glucuronate transport in via proton symport 4-Hydroxybenzyl Ketoprofen Glucuronide, periplasmatic
   4-Hydroxybenzyl Ketoprofen Glucuronide [periplasm] + H+ [periplasm] -> 4-Hydroxybenzyl Ketoprofen Glucuronide [cytosol] + H+ [cytosol]

87. beta-glucuronidase reaction product export 4-Hydroxybenzyl Ketoprofen, periplasmatic
   4-Hydroxybenzyl Ketoprofen [cytosol] -> 4-Hydroxybenzyl Ketoprofen [periplasm]

88. 4-Hydroxybenzyl Ketoprofen diffusion extracellular to periplasm
   4-Hydroxybenzyl Ketoprofen [extracellular space] <-> 4-Hydroxybenzyl Ketoprofen [periplasm]

89. 4-Hydroxy Levamisole Glucuronide diffusion extracellular to periplasm
   4-Hydroxy Levamisole Glucuronide [extracellular space] <-> 4-Hydroxy Levamisole Glucuronide [periplasm]

90. Glucuronate transport in via proton symport 4-Hydroxy Levamisole Glucuronide, periplasmatic
   4-Hydroxy Levamisole Glucuronide [periplasm] + H+ [periplasm] -> 4-Hydroxy Levamisole Glucuronide [cytosol] + H+ [cytosol]

91. beta-glucuronidase reaction product export 4-Hydroxy Levamisole (M1), periplasmatic
   4-Hydroxy Levamisole (M1) [cytosol] -> 4-Hydroxy Levamisole (M1) [periplasm]

92. 4-Hydroxy Levamisole (M1) diffusion extracellular to periplasm
   4-Hydroxy Levamisole (M1) [extracellular space] <-> 4-Hydroxy Levamisole (M1) [periplasm]

93. 4-Hydroxymethamphetamine Glucuronide diffusion extracellular to periplasm
   4-Hydroxymethamphetamine Glucuronide [extracellular space] <-> 4-Hydroxymethamphetamine Glucuronide [periplasm]

94. Glucuronate transport in via proton symport 4-Hydroxymethamphetamine Glucuronide, periplasmatic
   4-Hydroxymethamphetamine Glucuronide [periplasm] + H+ [periplasm] -> 4-Hydroxymethamphetamine Glucuronide [cytosol] + H+ [cytosol]

95. beta-glucuronidase reaction product export 4-Hydroxymethamphetamine, periplasmatic
   4-Hydroxymethamphetamine [cytosol] -> 4-Hydroxymethamphetamine [periplasm]

96. 4-Hydroxymethamphetamine diffusion extracellular to periplasm
   4-Hydroxymethamphetamine [extracellular space] <-> 4-Hydroxymethamphetamine [periplasm]

97. 4-Hydroxypropranolol Glucuronide diffusion extracellular to periplasm
   4-Hydroxypropranolol Glucuronide [extracellular space] <-> 4-Hydroxypropranolol Glucuronide [periplasm]

98. Glucuronate transport in via proton symport 4-Hydroxypropranolol Glucuronide, periplasmatic
   4-Hydroxypropranolol Glucuronide [periplasm] + H+ [periplasm] -> 4-Hydroxypropranolol Glucuronide [cytosol] + H+ [cytosol]

99. beta-glucuronidase reaction product export 4-Hydroxypropanolol, periplasmatic
   4-Hydroxypropanolol [cytosol] -> 4-Hydroxypropanolol [periplasm]

100. 4-Hydroxypropanolol diffusion extracellular to periplasm
   4-Hydroxypropanolol [extracellular space] <-> 4-Hydroxypropanolol [periplasm]

101. 4-Hydroxy Triazolam Glucuronide diffusion extracellular to periplasm
   4-Hydroxy Triazolam Glucuronide [extracellular space] <-> 4-Hydroxy Triazolam Glucuronide [periplasm]

102. Glucuronate transport in via proton symport 4-Hydroxy Triazolam Glucuronide, periplasmatic
   4-Hydroxy Triazolam Glucuronide [periplasm] + H+ [periplasm] -> 4-Hydroxy Triazolam Glucuronide [cytosol] + H+ [cytosol]

103. beta-glucuronidase reaction product export 4-Hydroxytriazolam, periplasmatic
   4-Hydroxytriazolam [cytosol] -> 4-Hydroxytriazolam [periplasm]

104. 4-Hydroxytriazolam diffusion extracellular to periplasm
   4-Hydroxytriazolam [extracellular space] <-> 4-Hydroxytriazolam [periplasm]

105. 4-Hydroxyvoriconazole Glucuronide diffusion extracellular to periplasm
   4-Hydroxyvoriconazole Glucuronide [extracellular space] <-> 4-Hydroxyvoriconazole Glucuronide [periplasm]

106. Glucuronate transport in via proton symport 4-Hydroxyvoriconazole Glucuronide, periplasmatic
   4-Hydroxyvoriconazole Glucuronide [periplasm] + H+ [periplasm] -> 4-Hydroxyvoriconazole Glucuronide [cytosol] + H+ [cytosol]

107. beta-glucuronidase reaction product export 4-Hydroxyvoriconazole, periplasmatic
   4-Hydroxyvoriconazole [cytosol] -> 4-Hydroxyvoriconazole [periplasm]

108. 4-Hydroxyvoriconazole diffusion extracellular to periplasm
   4-Hydroxyvoriconazole [extracellular space] <-> 4-Hydroxyvoriconazole [periplasm]

109. 5-aminosalicylic acid (Mesalamine) diffusion extracellular to periplasm
   5-Aminosalicylic Acid (Mesalamine) [extracellular space] <-> 5-Aminosalicylic Acid (Mesalamine) [periplasm]

110. 5-aminosalicylic acid permease, periplasmatic
   5-Aminosalicylic Acid (Mesalamine) [periplasm] <-> 5-Aminosalicylic Acid (Mesalamine) [cytosol]

111. 5-Fluorouracil diffusion extracellular to periplasm
   5-Fluorouracil [extracellular space] <-> 5-Fluorouracil [periplasm]

112. 5-Fluorouracil transport via Faciliated Diffusion, periplasmatic
   5-Fluorouracil [periplasm] <-> 5-Fluorouracil [cytosol]

113. 5-Methyltetrahydrofolate diffusion extracellular to periplasm
   5-Methyltetrahydrofolate [extracellular space] <-> 5-Methyltetrahydrofolate [periplasm]

114. 5-hydroxy-fluvastatin-glucuronide diffusion extracellular to periplasm
   5-hydroxy-fluvastatin-glucuronide [extracellular space] <-> 5-hydroxy-fluvastatin-glucuronide [periplasm]

115. Glucuronate transport in via proton symport 5-hydroxy-fluvastatin-glucuronide, periplasmatic
   5-hydroxy-fluvastatin-glucuronide [periplasm] + H+ [periplasm] -> 5-hydroxy-fluvastatin-glucuronide [cytosol] + H+ [cytosol]

116. beta-glucuronidase reaction product export 5-hydroxy-fluvastatin, periplasmatic
   5-hydroxy-fluvastatin [cytosol] -> 5-hydroxy-fluvastatin [periplasm]

117. 5-hydroxy-fluvastatin diffusion extracellular to periplasm
   5-hydroxy-fluvastatin [extracellular space] <-> 5-hydroxy-fluvastatin [periplasm]

118. 5-Hydroxy-Sulfapyridine-O-Glucuronide diffusion extracellular to periplasm
   5-Hydroxy-Sulfapyridine-O-Glucuronide [extracellular space] <-> 5-Hydroxy-Sulfapyridine-O-Glucuronide [periplasm]

119. Glucuronate transport in via proton symport 5-Hydroxy-Sulfapyridine-O-Glucuronide, periplasmatic
   5-Hydroxy-Sulfapyridine-O-Glucuronide [periplasm] + H+ [periplasm] -> 5-Hydroxy-Sulfapyridine-O-Glucuronide [cytosol] + H+ [cytosol]

120. beta-glucuronidase reaction product export 5-Hydroxy-Sulfapyridine, periplasmatic
   5-Hydroxy-Sulfapyridine [cytosol] -> 5-Hydroxy-Sulfapyridine [periplasm]

121. 5-Hydroxy-Sulfapyridine diffusion extracellular to periplasm
   5-Hydroxy-Sulfapyridine [extracellular space] <-> 5-Hydroxy-Sulfapyridine [periplasm]

122. 6-beta-OH-gliclazide-glucuronide diffusion extracellular to periplasm
   6-beta-OH-gliclazide-glucuronide [extracellular space] <-> 6-beta-OH-gliclazide-glucuronide [periplasm]

123. Glucuronate transport in via proton symport 6-beta-OH-gliclazide-glucuronide, periplasmatic
   6-beta-OH-gliclazide-glucuronide [periplasm] + H+ [periplasm] -> 6-beta-OH-gliclazide-glucuronide [cytosol] + H+ [cytosol]

124. beta-glucuronidase reaction product export 6-beta-OH-gliclazide, periplasmatic
   6-beta-OH-gliclazide [cytosol] -> 6-beta-OH-gliclazide [periplasm]

125. 6-beta-OH-gliclazide diffusion extracellular to periplasm
   6-beta-OH-gliclazide [extracellular space] <-> 6-beta-OH-gliclazide [periplasm]

126. 6-hydroxy-fluvastatin-glucuronide diffusion extracellular to periplasm
   6-hydroxy-fluvastatin-glucuronide [extracellular space] <-> 6-hydroxy-fluvastatin-glucuronide [periplasm]

127. Glucuronate transport in via proton symport 6-hydroxy-fluvastatin-glucuronide, periplasmatic
   6-hydroxy-fluvastatin-glucuronide [periplasm] + H+ [periplasm] -> 6-hydroxy-fluvastatin-glucuronide [cytosol] + H+ [cytosol]

128. beta-glucuronidase reaction product export 6-hydroxy-fluvastatin, periplasmatic
   6-hydroxy-fluvastatin [cytosol] -> 6-hydroxy-fluvastatin [periplasm]

129. 6-hydroxy-fluvastatin diffusion extracellular to periplasm
   6-hydroxy-fluvastatin [extracellular space] <-> 6-hydroxy-fluvastatin [periplasm]

130. 7-beta-OH-gliclazide-glucuronide diffusion extracellular to periplasm
   7-beta-OH-gliclazide-glucuronide [extracellular space] <-> 7-beta-OH-gliclazide-glucuronide [periplasm]

131. Glucuronate transport in via proton symport (in),7-beta-OH-gliclazide-glucuronide, periplasmatic
   7-beta-OH-gliclazide-glucuronide [periplasm] + H+ [periplasm] -> 7-beta-OH-gliclazide-glucuronide [cytosol] + H+ [cytosol]

132. beta-glucuronidase reaction product export,7-beta-OH-gliclazide, periplasmatic
   7-beta-OH-gliclazide [cytosol] -> 7-beta-OH-gliclazide [periplasm]

133. 7-beta-OH-gliclazide diffusion extracellular to periplasm
   7-beta-OH-gliclazide [extracellular space] <-> 7-beta-OH-gliclazide [periplasm]

134. 7-Dehydrochenodeoxycholate diffusion extracellular to periplasm
   7-Dehydrochenodeoxycholate [extracellular space] <-> 7-Dehydrochenodeoxycholate [periplasm]

135. 3alpha,12alpha-Dihydroxy-7-oxo-5beta-cholanate diffusion extracellular to periplasm
   3alpha,12alpha-Dihydroxy-7-oxo-5beta-cholanate [extracellular space] <-> 3alpha,12alpha-Dihydroxy-7-oxo-5beta-cholanate [periplasm]

136. Bile acid transport, 7-Dehydrocholate, periplasmatic
   3alpha,12alpha-Dihydroxy-7-oxo-5beta-cholanate [periplasm] + H+ [periplasm] <-> 3alpha,12alpha-Dihydroxy-7-oxo-5beta-cholanate [cytosol] + H+ [cytosol]

137. 7-hydroxy-Efavirenz Glucuronide diffusion extracellular to periplasm
   7-hydroxy-Efavirenz Glucuronide [extracellular space] <-> 7-hydroxy-Efavirenz Glucuronide [periplasm]

138. Glucuronate transport in via proton symport 7-hydroxy-Efavirenz Glucuronide, periplasmatic
   7-hydroxy-Efavirenz Glucuronide [periplasm] + H+ [periplasm] -> 7-hydroxy-Efavirenz Glucuronide [cytosol] + H+ [cytosol]

139. beta-glucuronidase reaction product export 7-hydroxy-Efavirenz, periplasmatic
   7-hydroxy-Efavirenz [cytosol] -> 7-hydroxy-Efavirenz [periplasm]

140. 7-hydroxy-Efavirenz diffusion extracellular to periplasm
   7-hydroxy-Efavirenz [extracellular space] <-> 7-hydroxy-Efavirenz [periplasm]

141. 8,14-Dihydroxyefavirenz Glucuronide diffusion extracellular to periplasm
   8,14-Dihydroxyefavirenz Glucuronide [extracellular space] <-> 8,14-Dihydroxyefavirenz Glucuronide [periplasm]

142. Glucuronate transport in via proton symport 8 14-Dihydroxyefavirenz Glucuronide, periplasmatic
   8,14-Dihydroxyefavirenz Glucuronide [periplasm] + H+ [periplasm] -> 8,14-Dihydroxyefavirenz Glucuronide [cytosol] + H+ [cytosol]

143. beta-glucuronidase reaction product export 8 14-Dihydroxyefavirenz, periplasmatic
   8,14-Dihydroxyefavirenz [cytosol] -> 8,14-Dihydroxyefavirenz [periplasm]

144. 8,14-Dihydroxyefavirenz diffusion extracellular to periplasm
   8,14-Dihydroxyefavirenz [extracellular space] <-> 8,14-Dihydroxyefavirenz [periplasm]

145. 8-hydroxy-Efavirenz Glucuronide diffusion extracellular to periplasm
   8-hydroxy-Efavirenz Glucuronide [extracellular space] <-> 8-hydroxy-Efavirenz Glucuronide [periplasm]

146. Glucuronate transport in via proton symport 8-hydroxy-Efavirenz Glucuronide, periplasmatic
   8-hydroxy-Efavirenz Glucuronide [periplasm] + H+ [periplasm] -> 8-hydroxy-Efavirenz Glucuronide [cytosol] + H+ [cytosol]

147. beta-glucuronidase reaction product export 8-hydroxy-Efavirenz, periplasmatic
   8-hydroxy-Efavirenz [cytosol] -> 8-hydroxy-Efavirenz [periplasm]

148. 8-hydroxy-Efavirenz diffusion extracellular to periplasm
   8-hydroxy-Efavirenz [extracellular space] <-> 8-hydroxy-Efavirenz [periplasm]

149. N-Acetyl-5-Aminosalicylic Acid permease, periplasmatic
   N-Acetyl-5-Aminosalicylic Acid [cytosol] <-> N-Acetyl-5-Aminosalicylic Acid [periplasm]

150. N-Acetyl-5-Aminosalicylic Acid diffusion extracellular to periplasm
   N-Acetyl-5-Aminosalicylic Acid [extracellular space] <-> N-Acetyl-5-Aminosalicylic Acid [periplasm]

151. acetoacetate diffusion extracellular to periplasm
   Acetoacetate [extracellular space] <-> Acetoacetate [periplasm]

152. Acetoacetate Transport via Proton Symport, periplasmatic
   Acetoacetate [periplasm] + H+ [periplasm] <-> Acetoacetate [cytosol] + H+ [cytosol]

153. acetaldehyde diffusion extracellular to periplasm
   Acetaldehyde [extracellular space] <-> Acetaldehyde [periplasm]

154. Acetaldehyde Reversible Transport, periplasmatic
   Acetaldehyde [periplasm] <-> Acetaldehyde [cytosol]

155. N-acetyl-D-glucosamine diffusion extracellular to periplasm
   N-acetyl-D-glucosamine [extracellular space] <-> N-acetyl-D-glucosamine [periplasm]

156. N-Acetyl-D-glucosamine transport via PEP:Pyr PTS, periplasmatic
   N-acetyl-D-glucosamine [periplasm] + Phosphoenolpyruvate [cytosol] -> N-acetyl-D-glucosamine 6-phosphate(2-) [cytosol] + Pyruvate [cytosol]

157. N-Acetylisoniazid permease, periplasmatic
   N-Acetylisoniazid [cytosol] <-> N-Acetylisoniazid [periplasm]

158. N-Acetylisoniazid diffusion extracellular to periplasm
   N-Acetylisoniazid [extracellular space] <-> N-Acetylisoniazid [periplasm]

159. Acetaminophen glucuronide diffusion extracellular to periplasm
   Acetaminophen glucuronide [extracellular space] <-> Acetaminophen glucuronide [periplasm]

160. Glucuronate transport in via proton symport Acetaminophen glucuronide, periplasmatic
   Acetaminophen glucuronide [periplasm] + H+ [periplasm] -> Acetaminophen glucuronide [cytosol] + H+ [cytosol]

161. Acetaminophen Glucuronide diffusion extracellular to periplasm
   Acetaminophen Glucuronide [extracellular space] <-> Acetaminophen Glucuronide [periplasm]

162. Glucuronate transport in via proton symport Acetaminophen Glucuronide, periplasmatic
   Acetaminophen Glucuronide [periplasm] + H+ [periplasm] -> Acetaminophen Glucuronide [cytosol] + H+ [cytosol]

163. beta-glucuronidase reaction product export Acetaminophen, periplasmatic
   acetaminophen/ paracetamol [cytosol] -> acetaminophen/ paracetamol [periplasm]

164. acetaminophen/ paracetamol diffusion extracellular to periplasm
   acetaminophen/ paracetamol [extracellular space] <-> acetaminophen/ paracetamol [periplasm]

165. Acetyl 4-Aminobenzoylglycine Glucuronide diffusion extracellular to periplasm
   Acetyl 4-Aminobenzoylglycine Glucuronide [extracellular space] <-> Acetyl 4-Aminobenzoylglycine Glucuronide [periplasm]

166. Glucuronate transport in via proton symport Acetyl 4-Aminobenzoylglycine Glucuronide, periplasmatic
   Acetyl 4-Aminobenzoylglycine Glucuronide [periplasm] + H+ [periplasm] -> Acetyl 4-Aminobenzoylglycine Glucuronide [cytosol] + H+ [cytosol]

167. beta-glucuronidase reaction product export Acetyl 4-Aminobenzoylglycine, periplasmatic
   Acetyl 4-Aminobenzoylglycine [cytosol] -> Acetyl 4-Aminobenzoylglycine [periplasm]

168. Acetyl 4-Aminobenzoylglycine diffusion extracellular to periplasm
   Acetyl 4-Aminobenzoylglycine [extracellular space] <-> Acetyl 4-Aminobenzoylglycine [periplasm]

169. acetate diffusion extracellular to periplasm
   Acetate [extracellular space] <-> Acetate [periplasm]

170. acetate transporter, periplasmatic
   Acetate [periplasm] <-> Acetate [cytosol]

171. Adenosine diffusion extracellular to periplasm
   Adenosine [extracellular space] <-> Adenosine [periplasm]

172. Adenosine Transport Cnt3, periplasmatic
   Adenosine [periplasm] + H+ [periplasm] <-> Adenosine [cytosol] + H+ [cytosol]

173. Adenosylcobalamin diffusion extracellular to periplasm
   Adenosylcobalamin [extracellular space] <-> Adenosylcobalamin [periplasm]

174. Adenosylcobalamin transport via ABC system, periplasmatic
   Adenosylcobalamin [periplasm] + ATP [cytosol] + H2O [cytosol] -> Adenosylcobalamin [cytosol] + ADP [cytosol] + H+ [cytosol] + phosphate [cytosol]

175. Release of B12 by SIMPle Diffusion, periplasmatic
   Adenosylcobalamin [cytosol] -> Adenosylcobalamin [periplasm]

176. 2-Oxoglutarate diffusion extracellular to periplasm
   2-Oxoglutarate [extracellular space] <-> 2-Oxoglutarate [periplasm]

177. 2-oxoglutarate reversible transport via symport, periplasmatic
   2-Oxoglutarate [periplasm] + H+ [periplasm] <-> 2-Oxoglutarate [cytosol] + H+ [cytosol]

178. L-alanyl-L-aspartate diffusion extracellular to periplasm
   L-alanyl-L-aspartate [extracellular space] <-> L-alanyl-L-aspartate [periplasm]

179. L-alanyl-L-aspartate transport via ABC system, periplasmatic
   L-alanyl-L-aspartate [periplasm] + ATP [cytosol] + H2O [cytosol] -> ADP [cytosol] + L-alanyl-L-aspartate [cytosol] + H+ [cytosol] + phosphate [cytosol]

180. L-alanyl-L-glutamine diffusion extracellular to periplasm
   L-alanyl-L-glutamine [extracellular space] <-> L-alanyl-L-glutamine [periplasm]

181. L-alanyl-L-glutamine transport via ABC system, periplasmatic
   L-alanyl-L-glutamine [periplasm] + ATP [cytosol] + H2O [cytosol] -> ADP [cytosol] + L-alanyl-L-glutamine [cytosol] + H+ [cytosol] + phosphate [cytosol]

182. L-alanyl-L-glutamate diffusion extracellular to periplasm
   L-alanyl-L-glutamate [extracellular space] <-> L-alanyl-L-glutamate [periplasm]

183. L-alanyl-L-glutamate transport via ABC system, periplasmatic
   L-alanyl-L-glutamate [periplasm] + ATP [cytosol] + H2O [cytosol] -> ADP [cytosol] + L-alanyl-L-glutamate [cytosol] + H+ [cytosol] + phosphate [cytosol]

184. L-alanylglycine diffusion extracellular to periplasm
   L-alanylglycine [extracellular space] <-> L-alanylglycine [periplasm]

185. L-alanylglycine transport via ABC system, periplasmatic
   L-alanylglycine [periplasm] + ATP [cytosol] + H2O [cytosol] -> ADP [cytosol] + L-alanylglycine [cytosol] + H+ [cytosol] + phosphate [cytosol]

186. L-alanyl-L-histidine diffusion extracellular to periplasm
   L-alanyl-L-histidine [extracellular space] <-> L-alanyl-L-histidine [periplasm]

187. L-alanyl-L-histidine transport via ABC system, periplasmatic
   L-alanyl-L-histidine [periplasm] + ATP [cytosol] + H2O [cytosol] -> ADP [cytosol] + L-alanyl-L-histidine [cytosol] + H+ [cytosol] + phosphate [cytosol]

188. L-alanyl-L-leucine diffusion extracellular to periplasm
   L-alanyl-L-leucine [extracellular space] <-> L-alanyl-L-leucine [periplasm]

189. L-alanyl-L-leucine transport via ABC system, periplasmatic
   L-alanyl-L-leucine [periplasm] + ATP [cytosol] + H2O [cytosol] -> ADP [cytosol] + L-alanyl-L-leucine [cytosol] + H+ [cytosol] + phosphate [cytosol]

190. L-alanyl-L-threonine diffusion extracellular to periplasm
   L-alanyl-L-threonine [extracellular space] <-> L-alanyl-L-threonine [periplasm]

191. L-alanyl-L-threonine transport via ABC system, periplasmatic
   L-alanyl-L-threonine [periplasm] + ATP [cytosol] + H2O [cytosol] -> ADP [cytosol] + L-alanyl-L-threonine [cytosol] + H+ [cytosol] + phosphate [cytosol]

192. D-alanine diffusion extracellular to periplasm
   D-alanine [extracellular space] <-> D-alanine [periplasm]

193. D-Alanine Transport via Proton Symport, periplasmatic
   D-alanine [periplasm] + H+ [periplasm] <-> D-alanine [cytosol] + H+ [cytosol]

194. L-alanine diffusion extracellular to periplasm
   L-alanine [extracellular space] <-> L-alanine [periplasm]

195. Transport of Alanine via Pat4, periplasmatic
   L-alanine [periplasm] <-> L-alanine [cytosol]

196. L-alanine transport in via proton symport, periplasmatic
   L-alanine [periplasm] + H+ [periplasm] -> L-alanine [cytosol] + H+ [cytosol]

197. Allantoin diffusion extracellular to periplasm
   Allantoin [extracellular space] <-> Allantoin [periplasm]

198. Allatoin transport in via proton symport, periplasmatic
   Allantoin [periplasm] + H+ [periplasm] <-> Allantoin [cytosol] + H+ [cytosol]

199. 4-Hydroxyalprazolam Glucuronide diffusion extracellular to periplasm
   4-Hydroxyalprazolam Glucuronide [extracellular space] <-> 4-Hydroxyalprazolam Glucuronide [periplasm]

200. Glucuronate transport in via proton symport 4-Hydroxyalprazolam Glucuronide, periplasmatic
   4-Hydroxyalprazolam Glucuronide [periplasm] + H+ [periplasm] -> 4-Hydroxyalprazolam Glucuronide [cytosol] + H+ [cytosol]

201. beta-glucuronidase reaction product export 4-Hydroxyalprazolam, periplasmatic
   4-Hydroxyalprazolam [cytosol] -> 4-Hydroxyalprazolam [periplasm]

202. 4-Hydroxyalprazolam diffusion extracellular to periplasm
   4-Hydroxyalprazolam [extracellular space] <-> 4-Hydroxyalprazolam [periplasm]

203. Alpha-Hydroxyalprazolam Glucuronide diffusion extracellular to periplasm
   Alpha-Hydroxyalprazolam Glucuronide [extracellular space] <-> Alpha-Hydroxyalprazolam Glucuronide [periplasm]

204. Glucuronate transport in via proton symport Alpha-Hydroxyalprazolam Glucuronide, periplasmatic
   Alpha-Hydroxyalprazolam Glucuronide [periplasm] + H+ [periplasm] -> Alpha-Hydroxyalprazolam Glucuronide [cytosol] + H+ [cytosol]

205. beta-glucuronidase reaction product export Alpha-Hydroxyalprazolam, periplasmatic
   Alpha-Hydroxyalprazolam [cytosol] -> Alpha-Hydroxyalprazolam [periplasm]

206. Alpha-Hydroxyalprazolam diffusion extracellular to periplasm
   Alpha-Hydroxyalprazolam [extracellular space] <-> Alpha-Hydroxyalprazolam [periplasm]

207. Desmethylalfentanil Glucuronide (AM14 Glucuronide) diffusion extracellular to periplasm
   Desmethylalfentanil Glucuronide (AM14 Glucuronide) [extracellular space] <-> Desmethylalfentanil Glucuronide (AM14 Glucuronide) [periplasm]

208. Glucuronate transport in via proton symport Desmethylalfentanil Glucuronide (AM14 Glucuronide), periplasmatic
   Desmethylalfentanil Glucuronide (AM14 Glucuronide) [periplasm] + H+ [periplasm] -> Desmethylalfentanil Glucuronide (AM14 Glucuronide) [cytosol] + H+ [cytosol]

209. beta-glucuronidase reaction product export Desmethylalfentanil (AM14), periplasmatic
   Desmethylalfentanil (AM14) [cytosol] -> Desmethylalfentanil (AM14) [periplasm]

210. Desmethylalfentanil (AM14) diffusion extracellular to periplasm
   Desmethylalfentanil (AM14) [extracellular space] <-> Desmethylalfentanil (AM14) [periplasm]

211. beta-glucuronidase reaction product export AM1c (cyclosporine), periplasmatic
   AM1c (cyclosporine) [cytosol] -> AM1c (cyclosporine) [periplasm]

212. AM1c (cyclosporine) diffusion extracellular to periplasm
   AM1c (cyclosporine) [extracellular space] <-> AM1c (cyclosporine) [periplasm]

213. AM1c-glucuronide (cyclosporine) diffusion extracellular to periplasm
   AM1c-glucuronide (cyclosporine) [extracellular space] <-> AM1c-glucuronide (cyclosporine) [periplasm]

Subsystem: Transport, periplasmatic